AGORA2 Enterococcus faecium 9830512 2: Fructose and mannose metabolism
Organism: Enterococcus faecium 9830512 2
9 reactions and 9 genes.

1. D-Fructose 1-Phosphate D-Glyceraldehyde-3-Phosphate-Lyase, EC 4.1.2.13
   D-Fructose 1-phosphate ⇌ Dihydroxyacetone phosphate + D-Glyceraldehyde  (cytosol)
   Genes: SGK_RS04880 or SGK_RS14955
   Rhea 30854; KEGG R02568; MetaNetX MNXR99460

2. Hexokinase (D-Mannose:ATP), EC 2.7.1.1, 2.7.1.7
   ATP + D-Mannose → ADP + H+ + D-Mannose 6-phosphate  (cytosol)
   Rhea 11031; KEGG R01326; MetaNetX MNXR95795

3. Mannose-6-Phosphate Isomerase, EC 5.3.1.8
   D-Mannose 6-phosphate ⇌ D-Fructose 6-phosphate  (cytosol)
   Genes: SGK_RS15765 or SGK_RS07170
   KEGG R01819; MetaNetX MNXR101382

4. D-Fructose-6-phosphate D-erythrose-4-phosphate-lyase, EC 4.1.2.22
   D-Fructose 6-phosphate + phosphate → Acetyl phosphate + D-Erythrose 4-phosphate + H2O  (cytosol)
   Genes: SGK_RS10760
   MetaNetX MNXR84793

5. mannitol-1-phosphate 5-dehydrogenase, EC 1.1.1.17
   D-Mannitol 1-phosphate + NAD+ ⇌ D-Fructose 6-phosphate + H+ + NADH  (cytosol)
   Genes: SGK_RS07210
   MetaNetX MNXR83262

6. sorbitol-6-phosphate dehydrogenase, EC 1.1.1.140
   NAD+ + D-Sorbitol 6-phosphate ⇌ D-Fructose 6-phosphate + H+ + NADH  (cytosol)
   Genes: SGK_RS11465
   MetaNetX MNXR84172

7. Phosphomannomutase, EC 5.4.2.8
   D-Mannose 1-phosphate ⇌ D-Mannose 6-phosphate  (cytosol)
   Genes: SGK_RS08285
   Rhea 11143; KEGG R01818; MetaNetX MNXR101729

8. Hexokinase (D-Fructose:ATP), EC 2.7.1.1, 2.7.1.4
   ATP + D-Fructose → ADP + D-Fructose 6-phosphate + H+  (cytosol)
   KEGG R00867; MetaNetX MNXR100614

9. Alpha-galactosidase (EC 3.2.1.22)
   H2O + mannotriose (beta-1,4) ⇌ D-Galactose + Melibiose  (cytosol)
   Genes: SGK_RS11085
   MetaNetX MNXR79744